A KEGG organism pathway
Organism: Sulfitobacter sp. PM12 (Prokaryotes > Bacteria > Alphaproteobacteria > Sulfitobacter)
Genes are placed on KEGG's reference pathway by orthology. The organism may not use every step.
Only part of this genome's gene assignments is listed here.

[Reactions]
* Phenylacetic acid => Phenylacetyl-CoA. ATP + Phenylacetic acid + CoA <=> AMP + Diphosphate + Phenylacetyl-CoA (R02539, EC 6.2.1.30). Catalysed by phenylacetate-CoA ligase: paaK (AADW22_00940).
* Phenylacetyl-CoA => 2-(1,2-Epoxy-1,2-dihydrophenyl)acetyl-CoA. Phenylacetyl-CoA + Oxygen + NADPH + H+ <=> 2-(1,2-Epoxy-1,2-dihydrophenyl)acetyl-CoA + H2O + NADP+ (R09838, EC 1.14.13.149). Catalysed by ring-1,2-phenylacetyl-CoA epoxidase subunit PaaA: paaA (AADW22_01315); ring-1,2-phenylacetyl-CoA epoxidase subunit PaaB: paaB (AADW22_01320); ring-1,2-phenylacetyl-CoA epoxidase subunit PaaC: paaC (AADW22_01325); ring-1,2-phenylacetyl-CoA epoxidase subunit PaaD: paaD (AADW22_01330).
* 2-Oxepin-2(3H)-ylideneacetyl-CoA => 3-Oxo-5,6-dehydrosuberyl-CoA semialdehyde. 2-Oxepin-2(3H)-ylideneacetyl-CoA + H2O <=> 3-Oxo-5,6-dehydrosuberyl-CoA semialdehyde (R09836, EC 3.3.2.12). Catalysed by oxepin-CoA hydrolase / 3-oxo-5,6-dehydrosuberyl-CoA semialdehyde dehydrogenase: paaZ (AADW22_01340).
* 3-Oxo-5,6-dehydrosuberyl-CoA semialdehyde => 3-Oxo-5,6-dehydrosuberyl-CoA. 3-Oxo-5,6-dehydrosuberyl-CoA semialdehyde + NADP+ + H2O <=> 3-Oxo-5,6-dehydrosuberyl-CoA + NADPH + H+ (R09820, EC 1.2.1.91). Catalysed by oxepin-CoA hydrolase / 3-oxo-5,6-dehydrosuberyl-CoA semialdehyde dehydrogenase: paaZ.
* Phenylacetyl-CoA => Phenylacetic acid. Phenylacetyl-CoA + H2O <=> Phenylacetic acid + CoA (R09840, EC 3.1.2.-). Catalysed by acyl-CoA thioesterase: paaI (AADW22_00935).
* Phenyllactate <=> Phenylpyruvate. Phenyllactate + NAD+ <=> Phenylpyruvate + NADH + H+ (R01370, EC 1.1.1.237). Catalysed by hydroxycarboxylate dehydrogenase B: AADW22_04970.
* Phenylpyruvate => 2-Hydroxyphenylacetate. Phenylpyruvate + Oxygen <=> 2-Hydroxyphenylacetate + CO2 (R01372, EC 1.13.11.27). Catalysed by 4-hydroxyphenylpyruvate dioxygenase: hppD (AADW22_12215).
* L-Phenylalanine => 2-Phenylacetamide. L-Phenylalanine + Oxygen <=> 2-Phenylacetamide + CO2 (R00698, EC 1.11.1.21). Catalysed by catalase-peroxidase: katG (AADW22_06135).
* Phenyllactate <=> Phenylpyruvate. Phenyllactate + NADP+ <=> Phenylpyruvate + NADPH + H+ (R01371, EC 1.1.1.237). Catalysed by hydroxycarboxylate dehydrogenase B: AADW22_04970.

Name of this pathway: Phenylalanine metabolism - Sulfitobacter sp. PM12
KEGG pathway sulp00360
Class: Metabolism > Amino acid metabolism
